# De Novo Triacylglycerol Biosynthesis TG(14:1(9Z)/22:6(4Z,7Z,10Z,13Z,16Z,19Z)/22:4(7Z,10Z,13Z,16Z)) (SMP0154411, PW156080)

Organism: Bos taurus
Category: Metabolite Pathway / Metabolic
Propagated by homology from SMP0021172

## Summary
A triglyceride (TG, triacylglycerol, TAG, or triacylglyceride) is an ester derived from glycerol and three fatty acids. Triglycerides are the main constituents of body fat in humans and other animals, as well as vegetable fat. They are also present in the blood to enable the bidirectional transference of adipose fat and blood glucose from the liver, and are a major component of human skin oils. (Wikipedia) De novo biosynthesis of triglycerides is also known as the phosphatidic acid pathway, and it is mainly associated with the liver and adipose tissue. All membrane-localized enzymes are coloured dark green in the image. First, dihydroxyacetone phosphate (or glycerone phosphate) from glycolysis is used by the cytosolic enzyme glycerol-3-phosphate dehydrogenase [NAD(+)] to synthesize sn-glycerol 3-phosphate. Second, the mitochondrial outer membrane enzyme glycerol-3-phosphate acyltransferase esterifies an acyl-group to the sn-1 position of sn-glycerol 3-phosphate to form 1-acyl-sn-glycerol 3-phosphate (lysophosphatidic acid or LPA). The next three steps are localized to the endoplasmic reticulum membrane. The enzyme 1-acyl-sn-glycerol-3-phosphate acyltransferase converts LPA into phosphatidic acid (1,2-diacyl-sn-glycerol 3-phosphate) by esterifying an acyl-group to the sn-2 position of the glycerol backbone. Next, magnesium-dependent phosphatidate phosphatase catalyzes the conversion of phosphatidic acid into diacylglycerol. Last, the enzyme diacylglycerol O-acyltransferase synthesizes triacylglycerol from diacylglycerol and a fatty acyl-CoA.

## Proteins
Glycerol-3-phosphate dehydrogenase [NAD(+)], cytoplasmic (GPD1, Q5EA88)

## Metabolites
Adrenoyl-CoA; Coenzyme A; DG(14:1(9Z)/22:6(4Z,7Z,10Z,13Z,16Z,19Z)/0:0); Dihydroxyacetone phosphate; Docosahexaenoyl-CoA; Glycerol 3-phosphate; Hydrogen Ion; LysoPA(14:1(9Z)/0:0); Myristoleoyl-CoA; NAD; NADH; PA(14:1(9Z)/22:6(4Z,7Z,10Z,13Z,16Z,19Z)); Phosphate; TG(14:1(9Z)/22:6(4Z,7Z,10Z,13Z,16Z,19Z)/22:4(7Z,10Z,13Z,16Z)); Water

## Reactions among these elements
1. Dihydroxyacetone phosphate + NADH => Glycerol 3-phosphate + NAD; enzyme: Glycerol-3-phosphate dehydrogenase [NAD(+)], cytoplasmic (GPD1)
2. Myristoleoyl-CoA + Glycerol 3-phosphate => Coenzyme A + LysoPA(14:1(9Z)/0:0); enzyme: Glycerol-3-phosphate acyltransferase (GNPAT)
3. LysoPA(14:1(9Z)/0:0) + Docosahexaenoyl-CoA => Coenzyme A + PA(14:1(9Z)/22:6(4Z,7Z,10Z,13Z,16Z,19Z)); enzyme: 1-Acyl-sn-glycerol-3-phosphate acyltransferase (AGPAT1)
4. PA(14:1(9Z)/22:6(4Z,7Z,10Z,13Z,16Z,19Z)) + Water => DG(14:1(9Z)/22:6(4Z,7Z,10Z,13Z,16Z,19Z)/0:0) + Phosphate; enzyme: Phosphatidate phosphatase
5. DG(14:1(9Z)/22:6(4Z,7Z,10Z,13Z,16Z,19Z)/0:0) + Adrenoyl-CoA => TG(14:1(9Z)/22:6(4Z,7Z,10Z,13Z,16Z,19Z)/22:4(7Z,10Z,13Z,16Z)) + Coenzyme A; enzyme: Diacylglycerol O-acyltransferase

## References
PMID 16305752, PMID 16276094, PMID 11860120, PMID 19393038, PMID 11827942, PMID 12077321